Cysteine and methionine metabolism in Gardnerella vaginalis
Subsystem of 2702.92 (emmamglass/bacterialvaginosis_interactions), a genome-scale metabolic model of Gardnerella vaginalis. It holds 15 reactions and 18 genes.
The model file names no subsystems; reactions are grouped by the subsystem or pathway that their identifiers have in BiGG, VMH, KEGG or MetaCyc, so a group may be only a fragment of its pathway.
The model names genes by KEGG entries, such as gvh:HMPREF9231_0845. These are probably homologs, not this organism's own genes.

reaction | equation | compartment | EC | gene rule | PMID
rxn02228_c: 3-Mercaptolactate:NAD+ oxidoreductase | 3-Mercaptolactate + NAD <-> Mercaptopyruvate + NADH + H+ | cytosol | 1.1.1.27 | gvh:HMPREF9231_0845 or gvg:HMPREF0421_20527 | -
rxn34671_c: CGT | L-Glutamate + Mercaptopyruvate <-> 2-Oxoglutarate + L-Cysteine | cytosol | 2.6.1.1, 2.6.1.3 | gvg:HMPREF0421_20325 | -
rxn33740_c: L-Cysteate:2-oxoglutarate aminotransferase | L-Cysteate + 2-Oxoglutarate <-> 3-Sulfopyruvate + L-Glutamate | cytosol | 2.6.1.1 | gvg:HMPREF0421_20325 | -
rxn33295_c: 3-Sulfino-L-Alanine:2-Oxoglutarate Aminotransferase | 3-Sulfinoalanine + 2-Oxoglutarate <-> 3-Sulfinopyruvate + L-Glutamate | cytosol | 2.6.1.1 | gvg:HMPREF0421_20325 | -
rxn27109_c: Serine Acetyltransferase | Acetyl-CoA + L-Serine <-> CoA + O-Acetyl-L-serine | cytosol | 2.3.1.30 | gvh:HMPREF9231_0552 or mpl:Mpal_1220 | -
rxn32343_c: Cysteine Synthase | H2S + O-Acetyl-L-serine -> Acetate + L-Cysteine | cytosol | 2.5.1.47, 2.5.1.65 | pfla:Pflav_073950 or gvh:HMPREF9231_0553 | -
rxn00426_c: L-Serine hydro-lyase (deaminating) | L-Serine <-> Dehydroalanine + H2O | cytosol | 4.3.1.17 | gvg:HMPREF0421_20456 | -
rxn30734_c: 5'-methylthioadenosine nucleosidase | H2O + 5-Methylthioadenosine <-> 5-Methylthio-D-ribose + Adenine | cytosol | 3.2.2.16, 3.2.2.9 | gvh:HMPREF9231_1176 or gvg:HMPREF0421_20349 | -
rxn00143_c: S-Adenosyl-L-homocysteine homocysteinylribohydrolase | H2O + S-Adenosyl-homocysteine <-> S-Ribosylhomocysteine + Adenine | cytosol | 3.2.2.9 | gvh:HMPREF9231_1176 or gvg:HMPREF0421_20349 | -
rxn14169_c: S-(5-deoxy-D-ribos-5-yl)-L-homocysteine homocysteine-lyase[(4S)-4,5-dihydroxypentan-2,3-dione-forming] | S-Ribosylhomocysteine -> N-(3-Oxododecanoyl)homoserine lactone + Homocysteine | cytosol | 4.4.1.21 | gvg:HMPREF0421_20913 | -
rxn33400_c: ADENOSYLHOMOCYSTEINASE-RXN | H2O + S-Adenosyl-homocysteine <-> Homocysteine + Adenosine | cytosol | 3.3.1.1 | gvg:HMPREF0421_20382 | -
rxn35345_c: 5-Methyltetrahydrofolate:L-homocysteine S-methyltransferase | 5-Methyltetrahydrofolate + Homocysteine <-> L-Methionine + Tetrahydrofolate | cytosol | 2.1.1.13 | daa:AKL17_2636 | -
rxn28979_c: Methionine Adenosyltransferase | H2O + ATP + L-Methionine -> Phosphate + PPi + S-Adenosyl-L-methionine + H+ | cytosol | 2.5.1.6 | geq:CG018_04705 or gvh:HMPREF9231_0802 | -
rxn35283_c: DNA (cytosine-5-)-methyltransferase | S-Adenosyl-L-methionine + DNA cytosine <-> S-Adenosyl-homocysteine + DNA 5-methylcytosine + H+ | cytosol | 2.1.1.37 | ank:AnaeK_3948 or scg:SCI_1243 | -
rxn35284_c: 5-Methyltetrahydropteroyltriglutamate---Homocysteine S-Methyltransferase | Homocysteine + 5-Methyltetrahydropteroyltri-L-glutamate -> L-Methionine + Tetrahydropteroyltri-L-glutamate | cytosol | 2.1.1.14 | gvh:HMPREF9231_0819 | -

Genes: gvh:HMPREF9231_0845, gvg:HMPREF0421_20527, gvh:HMPREF9231_0552, mpl:Mpal_1220, gvg:HMPREF0421_20456, ank:AnaeK_3948, scg:SCI_1243, pfla:Pflav_073950, gvh:HMPREF9231_0553, geq:CG018_04705, gvh:HMPREF9231_0802, gvg:HMPREF0421_20382, gvg:HMPREF0421_20913, daa:AKL17_2636, gvh:HMPREF9231_0819, gvh:HMPREF9231_1176, gvg:HMPREF0421_20349, gvg:HMPREF0421_20325